AGORA2 Enterococcus faecium S658 3: Pyruvate metabolism
Organism: Enterococcus faecium S658 3
18 reactions and 19 genes.

1. acetaldehyde dehydrogenase (acetylating), EC 1.2.1.10
   Acetaldehyde + CoA + NAD+ ⇌ Acetyl-CoA + H+ + NADH  (cytosol)
   Genes: SIS_RS04225

2. Acetyl-CoA:carbon-dioxide ligase (ADP-forming), EC 6.4.1.2
   Acetyl-CoA + Carboxybiotin-carboxyl-carrier protein → Holocarboxylase (biotin covalent bound to Lys residue of apoC) + Malonyl-CoA  (cytosol)
   Genes: SIS_RS12520 and SIS_RS12515

3. Pyruvate-flavodoxin oxidoreductase (EC 1.2.7.-), EC 1.2.7.1
   Acetyl-CoA + CO2 + Reduced ferredoxin ⇌ CoA + Oxidized ferredoxin + H+ + Pyruvate  (cytosol)
   Genes: SIS_RS08570

4. D-Lactate Dehydrogenase, EC 1.1.1.28
   D-lactate + NAD+ ⇌ H+ + NADH + Pyruvate  (cytosol)
   Genes: SIS_RS10710 or SIS_RS15610

5. pyruvate formate lyase, EC 2.3.1.54
   CoA + Pyruvate → Acetyl-CoA + Formate  (cytosol)
   Genes: SIS_RS10860 or SIS_RS10855

6. phosphotransacetylase, EC 2.3.1.8
   Acetyl-CoA + phosphate ⇌ Acetyl phosphate + CoA  (cytosol)
   Genes: SIS_RS06220

7. acetate kinase, EC 2.7.2.1
   Acetate + ATP ⇌ Acetyl phosphate + ADP  (cytosol)
   Genes: SIS_RS14020

8. pyruvate oxidase, EC 1.2.3.3
   H+ + O2 + phosphate + Pyruvate → Acetyl phosphate + CO2 + Hydrogen peroxide  (cytosol)
   Genes: SIS_RS03405

9. alcohol dehydrogenase (glycerol), EC 1.1.1.1
   D-Glyceraldehyde + H+ + NADH ⇌ Glycerol + NAD+  (cytosol)
   Genes: SIS_RS04225

10. Dihydroxyacetone phosphotransferase, EC 2.7.1.121
   glycerone + Phosphoenolpyruvate → Dihydroxyacetone phosphate + Pyruvate  (cytosol)
   Genes: SIS_RS04965 or SIS_RS04965 or SIS_RS04975 or SIS_RS04970

11. Methylglyoxal Synthase, EC 4.2.3.3
   Dihydroxyacetone phosphate → methylglyoxal + phosphate  (cytosol)
   Genes: SIS_RS13040

12. Lactoylglutathione Lyase, EC 4.4.1.5
   Reduced glutathione + methylglyoxal → (R)-S-lactoylglutathionate(1-)  (cytosol)
   Genes: SIS_RS06605

13. Hydroxyacylglutathione Hydrolase, EC 3.1.2.6
   H2O + (R)-S-lactoylglutathionate(1-) → Reduced glutathione + H+ + D-lactate  (cytosol)
   Genes: SIS_RS10350

14. D-Lactate dehydrogenase irreversible, EC 1.1.2.4, 1.1.2.5
   2 Ferricytochrome c + D-lactate → 2 Ferrocytochrome C + 2 H+ + Pyruvate  (cytosol)
   Genes: SIS_RS15610 or SIS_RS10710

15. D-lactate dehydrogenase, EC 1.1.2.4
   D-lactate + Ubiquinone-8 → Pyruvate + Ubiquinol-8  (cytosol)
   Genes: SIS_RS10710 or SIS_RS15610

16. L-Lactate dehydrogenase, irreversible
   2 Ferricytochrome c + L-lactate → 2 Ferrocytochrome C + 2 H+ + Pyruvate  (cytosol)
   Genes: SIS_RS09765 or SIS_RS14205

17. L-Lactate dehydrogenase (ubiquinone), EC 1.1.2.3
   L-lactate + Ubiquinone-8 → Pyruvate + Ubiquinol-8  (cytosol)
   Genes: SIS_RS09765 or SIS_RS14205

18. L-Lactate dehydrogenase (menaquinone), EC 1.1.2.3
   L-lactate + Menaquinone 8 → Menaquinol 8 + Pyruvate  (cytosol)
   Genes: SIS_RS09765 or SIS_RS14205

Genes: SIS_RS04225, SIS_RS12520, SIS_RS12515, SIS_RS14020, SIS_RS04965, SIS_RS04975, SIS_RS04970, SIS_RS15610, SIS_RS10710, SIS_RS10350, SIS_RS06605, SIS_RS09765, SIS_RS14205, SIS_RS13040, SIS_RS10860, SIS_RS10855, SIS_RS08570, SIS_RS06220, SIS_RS03405